# Pantothenate and CoA biosynthesis - Rhizobium leguminosarum bv. trifolii WSM1689
KEGG pathway rlb00770
Organism: Rhizobium leguminosarum bv. trifolii WSM1689 (Prokaryotes > Bacteria > Alphaproteobacteria > Rhizobium)
Genes are placed on KEGG's reference pathway by orthology. The organism may not use every step.
Class: Metabolism > Metabolism of cofactors and vitamins

Coenzyme A biosynthesis, pantothenate => CoA (module M00120, complete in this genome):
1. Pantothenate => D-4'-Phosphopantothenate. ATP + Pantothenate <=> ADP + D-4'-Phosphopantothenate (R03018, EC 2.7.1.33). Catalysed by type I pantothenate kinase: RLEG3_32475.
2. D-4'-Phosphopantothenate => (R)-4'-Phosphopantothenoyl-L-cysteine. CTP + D-4'-Phosphopantothenate + L-Cysteine <=> CMP + Diphosphate + (R)-4'-Phosphopantothenoyl-L-cysteine (R04231, EC 6.3.2.5). Catalysed by phosphopantothenoylcysteine decarboxylase / phosphopantothenate---cysteine ligase: RLEG3_34290.
3. (R)-4'-Phosphopantothenoyl-L-cysteine => Pantetheine 4'-phosphate. (R)-4'-Phosphopantothenoyl-L-cysteine <=> Pantetheine 4'-phosphate + CO2 (R03269, EC 4.1.1.36). Catalysed by phosphopantothenoylcysteine decarboxylase / phosphopantothenate---cysteine ligase: RLEG3_34290.
4. Pantetheine 4'-phosphate <=> Dephospho-CoA. ATP + Pantetheine 4'-phosphate <=> Diphosphate + Dephospho-CoA (R03035, EC 2.7.7.3). Catalysed by pantetheine-phosphate adenylyltransferase: RLEG3_20235.
5. Dephospho-CoA => CoA. ATP + Dephospho-CoA <=> ADP + CoA (R00130, EC 2.7.1.24). Catalysed by dephospho-CoA kinase: RLEG3_32290.

Pyrimidine degradation, uracil => beta-alanine, thymine => 3-aminoisobutanoate (module M00046, complete in this genome):
1. Uracil <=> 5,6-Dihydrouracil. 5,6-Dihydrouracil + NAD+ <=> Uracil + NADH + H+ (R00977, EC 1.3.1.1). Catalysed by dihydropyrimidine dehydrogenase (NAD+) subunit PreT: RLEG3_26950; dihydropyrimidine dehydrogenase (NAD+) subunit PreA: RLEG3_26955.
2. 5,6-Dihydrouracil => 3-Ureidopropionate. 5,6-Dihydrouracil + H2O <=> 3-Ureidopropionate (R02269, EC 3.5.2.2). Catalysed by dihydropyrimidinase: RLEG3_27040.
3. 3-Ureidopropionate => beta-Alanine. 3-Ureidopropionate + H2O <=> beta-Alanine + CO2 + Ammonia (R00905, EC 3.5.1.6). Catalysed by beta-ureidopropionase / N-carbamoyl-L-amino-acid hydrolase: RLEG3_27030, RLEG3_34335.
4. New starting compound: Thymine => (R)-5,6-Dihydrothymine. (R)-5,6-Dihydrothymine + NAD+ <=> Thymine + NADH + H+ (R11026, EC 1.3.1.1). Catalysed by dihydropyrimidine dehydrogenase (NAD+) subunit PreT: RLEG3_26950; dihydropyrimidine dehydrogenase (NAD+) subunit PreA: RLEG3_26955.
5. (R)-5,6-Dihydrothymine => (R)-3-Ureidoisobutyrate. (R)-5,6-Dihydrothymine + H2O <=> (R)-3-Ureidoisobutyrate (R03055, EC 3.5.2.2). Catalysed by dihydropyrimidinase: RLEG3_27040.
6. (R)-3-Ureidoisobutyrate => (R)-3-Amino-2-methylpropanoate. (R)-3-Ureidoisobutyrate + H2O <=> (R)-3-Amino-2-methylpropanoate + CO2 + Ammonia (R04666, EC 3.5.1.6). Catalysed by beta-ureidopropionase / N-carbamoyl-L-amino-acid hydrolase: RLEG3_27030, RLEG3_34335.

Pantothenate biosynthesis, valine/L-aspartate => pantothenate (module M00119, partly present):
1. L-Valine <=> 3-Methyl-2-oxobutanoic acid. L-Valine + 2-Oxoglutarate <=> 3-Methyl-2-oxobutanoic acid + L-Glutamate (R01214, EC 2.6.1.42). Catalysed by branched-chain amino acid aminotransferase: RLEG3_15185, RLEG3_24215.
2. 3-Methyl-2-oxobutanoic acid => 2-Dehydropantoate. 5,10-Methylenetetrahydrofolate + 3-Methyl-2-oxobutanoic acid + H2O <=> Tetrahydrofolate + 2-Dehydropantoate (R01226, EC 2.1.2.11). Catalysed by 3-methyl-2-oxobutanoate hydroxymethyltransferase: RLEG3_05695, RLEG3_07325.
3. 2-Dehydropantoate <=> (R)-Pantoate. (R)-Pantoate + NADP+ <=> 2-Dehydropantoate + NADPH + H+ (R02472, EC 1.1.1.169). Catalysed by 2-dehydropantoate 2-reductase: RLEG3_17740.
4. New starting compound: L-Aspartate => beta-Alanine. Reaction R00489. No gene is listed for this step.
5. (R)-Pantoate + beta-Alanine => Pantothenate. ATP + (R)-Pantoate + beta-Alanine <=> AMP + Diphosphate + Pantothenate (R02473, EC 6.3.2.1). Catalysed by pantoate--beta-alanine ligase: RLEG3_07320.

Further reactions:
3-Aminopropanal => beta-Alanine. 3-Aminopropanal + NAD+ + H2O <=> beta-Alanine + NADH + H+ (R00904, EC 1.2.1.3). Catalysed by aldehyde dehydrogenase (NAD+): RLEG3_08355, RLEG3_22040.
Pantetheine 4'-phosphate <=> Dephospho-CoA. Dephospho-CoA + H2O <=> Pantetheine 4'-phosphate + AMP (R03036, EC 3.6.1.9). Catalysed by nucleoside triphosphate diphosphatase: RLEG3_19585.
CoA + Apo-[acyl-carrier protein] => Acyl-carrier protein + Adenosine 3',5'-bisphosphate. CoA + Apo-[acyl-carrier protein] <=> Adenosine 3',5'-bisphosphate + Acyl-carrier protein (R01625, EC 2.7.8.7, 2.7.8.-). Catalysed by holo-[acyl-carrier protein] synthase: RLEG3_16120; 4'-phosphopantetheinyl transferase: RLEG3_07060.
Pyruvate => (S)-2-Acetolactate. (S)-2-Acetolactate + CO2 <=> 2 Pyruvate (R00226, EC 2.2.1.6). Catalysed by acetolactate synthase I/II/III large subunit: RLEG3_00155, RLEG3_06835, RLEG3_08675, RLEG3_20455, RLEG3_24515, RLEG3_25005; acetolactate synthase I/III small subunit: RLEG3_24510.
(S)-2-Acetolactate => (R)-2,3-Dihydroxy-3-methylbutanoate. (R)-2,3-Dihydroxy-3-methylbutanoate + NADP+ <=> (S)-2-Acetolactate + NADPH + H+ (R04439, EC 1.1.1.86). Catalysed by ketol-acid reductoisomerase: RLEG3_24295.
(R)-2,3-Dihydroxy-3-methylbutanoate => 3-Methyl-2-oxobutanoic acid. (R)-2,3-Dihydroxy-3-methylbutanoate <=> 3-Methyl-2-oxobutanoic acid + H2O (R04441, EC 4.2.1.9). Catalysed by dihydroxy-acid dehydratase: RLEG3_17705.
Pantetheine => Pantetheine 4'-phosphate. ATP + Pantetheine <=> ADP + Pantetheine 4'-phosphate (R02971, EC 2.7.1.33). Catalysed by type I pantothenate kinase: RLEG3_32475.
N-((R)-Pantothenoyl)-L-cysteine => (R)-4'-Phosphopantothenoyl-L-cysteine. ATP + N-((R)-Pantothenoyl)-L-cysteine <=> ADP + (R)-4'-Phosphopantothenoyl-L-cysteine (R04391, EC 2.7.1.33). Catalysed by type I pantothenate kinase: RLEG3_32475.

Compounds on the reference map, across all species:
CoA; Pyruvate; L-Aspartate; Adenosine 3',5'-bisphosphate; L-Cysteine; beta-Alanine; Uracil; 3-Methyl-2-oxobutanoic acid; L-Valine; Acyl-carrier protein; 5,6-Dihydrouracil; (R)-Pantoate; Spermine; Pantetheine; Pantothenate; Dephospho-CoA; 2-Dehydropantoate; (R)-4-Dehydropantoate; (R)-3,3-Dimethylmalate; Pantetheine 4'-phosphate; 3-Ureidopropionate; D-4'-Phosphopantothenate; Apo-[acyl-carrier protein]; N-((R)-Pantothenoyl)-L-cysteine; (R)-2,3-Dihydroxy-3-methylbutanoate; (R)-4'-Phosphopantothenoyl-L-cysteine; 3-Aminopropanal; Pantothenol; (S)-2-Acetolactate; (R)-4-Phosphopantoate

Modules complete in this genome:
Valine/isoleucine biosynthesis, pyruvate => valine / 2-oxobutanoate => isoleucine (M00019)
Pyrimidine degradation, uracil => beta-alanine, thymine => 3-aminoisobutanoate (M00046)
Coenzyme A biosynthesis, pantothenate => CoA (M00120)

Related pathways:
Glycolysis / Gluconeogenesis; Pyrimidine metabolism; Alanine, aspartate and glutamate metabolism; Cysteine and methionine metabolism; Arginine and proline metabolism; beta-Alanine metabolism; Propanoate metabolism
